Gut microbiome atlas model msp_0194: beta-Alanine metabolism
Organism: [Clostridium] sp. 42 12 & CAG:75 (metagenomic species pangenome msp_0194)
8 reactions.
The model file names no subsystems; reactions are grouped by the subsystem or pathway that their identifiers have in BiGG, VMH, KEGG or MetaCyc, so a group may be only a fragment of its pathway.

1. L-Aspartate 1-carboxy-lyase (rxn00346), EC 4.1.1.11, 4.1.1.15
   L-Aspartate + H+ → CO2 + beta-Alanine  (cytosol)

2. 3-Aminopropanoate:2-oxoglutarate aminotransferase (rxn00657), EC 2.6.1.19, 2.6.1.55
   2-Oxoglutarate + beta-Alanine ⇌ L-Glutamate + 3-Oxopropanoate  (cytosol)

3. 3-Oxopropanoate:NAD+ oxidoreductase (decarboxylating, (rxn00501), EC 1.2.1.18, 1.2.1.27
   NAD + CoA + 3-Oxopropanoate → NADH + CO2 + Acetyl-CoA  (cytosol)

4. 3-Oxopropanoate:NADP+ oxidoreductase (decarboxylating, (rxn00502), EC 1.2.1.18
   NADP + CoA + 3-Oxopropanoate → NADPH + CO2 + Acetyl-CoA  (cytosol)

5. L-Lysine:beta-alanine ligase (AMP-forming) (rxn00659), EC 6.3.2.11
   ATP + L-Lysine + beta-Alanine → PPi + AMP + beta-Alanyl-L-lysine  (cytosol)

6. L-Arginine:beta-alanine ligase (AMP-forming) (rxn00661), EC 6.3.2.11
   ATP + L-Arginine + beta-Alanine → PPi + AMP + beta-Alanyl-L-arginine  (cytosol)

7. (R)-Pantoate:beta-alanine ligase (AMP-forming) (rxn01791), EC 6.3.2.1
   ATP + beta-Alanine + Pantoate → PPi + AMP + PAN  (cytosol)

8. 3-Hydroxypropionyl-CoA hydro-lyase (rxn02181), EC 4.2.1.17
   3-Hydroxypropanoyl-CoA ⇌ H2O + Acrylyl-CoA  (cytosol)